One subsystem of Path2Models BMID000000140770, a genome-scale metabolic model of Bartonella grahamii (strain as4aup): 1 reaction and 1 gene.
The model assigns no subsystems; reactions are grouped by the KEGG pathway of their KEGG reaction, so a group may be only a fragment of its pathway. Arrows are two-way because the pipeline did not curate directions.

1. FMNH2:NADP+ oxidoreductase, EC 1.5.1.-, 1.5.1.29, 1.5.1.38, 1.5.1.39
   2 H(+) + flavin mononucleotide + NADPH ⇌ FMNH2 + NADP(+)  (intracellular)
   Genes: MetaCyc_GJI6_1748_MONOMER

Subsystem: Butirosin and neomycin biosynthesis